Murein Recycling in Weissella viridescens DSM 20410
Subsystem of EMBL GEMs Weissella viridescens DSM 20410, a genome-scale metabolic model of Weissella viridescens DSM 20410. It holds 4 reactions and 1 gene.
The model file names no subsystems; reactions are grouped by the subsystem or pathway that their identifiers have in BiGG, VMH, KEGG or MetaCyc, so a group may be only a fragment of its pathway.

1. Murein L,D-endopeptidase (murein5px3p) (periplasm) (MLDEP2pp)
   H2O + Two disacharide linked murein units, pentapeptide corsslinked tripeptide (A2pm->A2pm) (middle of chain) => Two linked disacharide pentapeptide and tripeptide murein units (uncrosslinked, middle of chain)  (periplasm)
   Genes: WP_057744284.1

2. Murein lytic transglycosylase (murein4p3p) (periplasm) (MLTGY2pp)
   Two linked disacharide tetrapeptide and tripeptide murein units (uncrosslinked, middle of chain) => N-Acetyl-D-glucosamine(anhydrous)N-Acetylmuramyl-tripeptide + N-Acetyl-D-glucosamine(anhydrous)N-Acetylmuramyl-tetrapeptide  (periplasm)

3. N-Acetyl-D-glucosamine(anhydrous)N-Acetylmuramyl-tripeptide amidase (periplasm) (AGM3PApp)
   N-Acetyl-D-glucosamine(anhydrous)N-Acetylmuramyl-tripeptide + H2O => L-alanine-D-glutamate-meso-2,6-diaminoheptanedioate + N-Acetyl-D-glucosamine(anhydrous)N-Acetylmuramic acid  (periplasm)

4. N-Acetyl-D-glucosamine(anhydrous)N-Acetylmuramyl-tetrapeptide amidase (periplasm) (AGM4PApp)
   N-Acetyl-D-glucosamine(anhydrous)N-Acetylmuramyl-tetrapeptide + H2O => L-alanine-D-glutamate-meso-2,6-diaminoheptanedioate-D-alanine + N-Acetyl-D-glucosamine(anhydrous)N-Acetylmuramic acid  (periplasm)